Cardiolipin Biosynthesis CL(i-13:0/i-22:0/i-21:0/i-17:0) (SMP0060459, PW061409)

Organism: Homo sapiens
Category: Metabolite Pathway / Disease

Summary:
Cardiolipin (CL) is an important component of the inner mitochondrial membrane where it constitutes about 20% of the total lipid composition. It is essential for the optimal function of numerous enzymes that are involved in mitochondrial energy metabolism. (Wikipedia) Cardiolipin biosynthesis occurs mainly in the mitochondria, but there also exists an alternative synthesis route for CDP-diacylglycerol that takes place in the endoplasmic reticulum. This second route may supplement this pathway. All membrane-localized enzymes are coloured dark green in the image. First, dihydroxyacetone phosphate (or glycerone phosphate) from glycolysis is used by the cytosolic enzyme glycerol-3-phosphate dehydrogenase [NAD(+)] to synthesize sn-glycerol 3-phosphate. Second, the mitochondrial outer membrane enzyme glycerol-3-phosphate acyltransferase esterifies an acyl-group to the sn-1 position of sn-glycerol 3-phosphate to form 1-acyl-sn-glycerol 3-phosphate (lysophosphatidic acid or LPA). Third, the enzyme 1-acyl-sn-glycerol-3-phosphate acyltransferase converts LPA into phosphatidic acid (PA or 1,2-diacyl-sn-glycerol 3-phosphate) by esterifying an acyl-group to the sn-2 position of the glycerol backbone. PA is then transferred to the inner mitochondrial membrane to continue cardiolipin synthesis. Fourth, magnesium-dependent phosphatidate cytidylyltransferase catalyzes the conversion of PA into CDP-diacylglycerol. Fifth, CDP-diacylglycerol--glycerol-3-phosphate 3-phosphatidyltransferase synthesizes phosphatidylglycerophosphate (PGP). Sixth, phosphatidylglycerophosphatase and protein-tyrosine phosphatase dephosphorylates PGP to form phosphatidylglycerol (PG). Last, cardiolipin synthase catalyzes the synthesis of cardiolipin by transferring a phosphatidyl group from a second CDP-diacylglycerol to PG. It requires a divalent metal cation cofactor. Newly synthesized cardiolipins undergo remodeling, a process carried out by the enzyme tafazzin. A mutated tafazzin gene disrupts this post-synthetic remodeling and causes Barth syndrome (BTHS), an X-linked human disease (PMID: 16973164). BTHS patients seem to lack acyl specificity and consequently, many potential cardiolipin species can exist (PMID: 16226238).

Reactions:
1. NADH + Dihydroxyacetone phosphate + Hydrogen Ion => NAD + Glycerol 3-phosphate; enzyme: Glycerol-3-phosphate dehydrogenase [NAD(+)], cytoplasmic (GPD1)
2. Isotridecanoyl-CoA + Glycerol 3-phosphate => Coenzyme A + LPA(i-13:0/0:0); enzyme: Glycerol-3-phosphate acyltransferase 1, mitochondrial (GPAM)
3. LPA(i-13:0/0:0) + Isodocosanoyl-CoA => Coenzyme A + PA(i-13:0/i-22:0); enzyme: 1-acyl-sn-glycerol-3-phosphate acyltransferase epsilon (AGPAT5)
4. Cytidine triphosphate + PA(i-13:0/i-22:0) => CDP-DG(i-13:0/i-22:0) + Pyrophosphate; enzyme: Phosphatidate cytidylyltransferase 2 (CDS2); EC 2.7.7.41
5. CDP-DG(i-13:0/i-22:0) + Glycerol 3-phosphate => Cytidine monophosphate + PGP(i-13:0/i-22:0); enzyme: CDP-diacylglycerol--glycerol-3-phosphate 3-phosphatidyltransferase, mitochondrial (PGS1); EC 2.7.8.5
6. Water + PGP(i-13:0/i-22:0) => PG(i-13:0/i-22:0) + Phosphate; enzyme: Phosphatidylglycerophosphatase and protein-tyrosine phosphatase 1 (PTPMT1)
7. PG(i-13:0/i-22:0) + CDP-DG(i-21:0/i-17:0) => Cytidine monophosphate + CL(i-13:0/i-22:0/i-21:0/i-17:0); enzyme: Cardiolipin synthase (CRLS1)

Linked pathways:
Glycolysis via Dihydroxyacetone phosphate

Proteins:
Phosphatidate cytidylyltransferase 2 (CDS2, O95674); Cardiolipin synthase (CRLS1, Q9UJA2); CDP-diacylglycerol--glycerol-3-phosphate 3-phosphatidyltransferase, mitochondrial (PGS1, Q32NB8); Glycerol-3-phosphate acyltransferase 1, mitochondrial (GPAM, Q9HCL2); Glycerol-3-phosphate dehydrogenase [NAD(+)], cytoplasmic (GPD1, P21695); Phosphatidylglycerophosphatase and protein-tyrosine phosphatase 1 (PTPMT1, Q8WUK0); 1-acyl-sn-glycerol-3-phosphate acyltransferase epsilon (AGPAT5, Q9NUQ2)

Metabolites:
CDP-DG(i-13:0/i-22:0); CDP-DG(i-21:0/i-17:0); CL(i-13:0/i-22:0/i-21:0/i-17:0); Coenzyme A; Cytidine monophosphate; Cytidine triphosphate; Dihydroxyacetone phosphate; Glycerol 3-phosphate; Hydrogen Ion; Isodocosanoyl-CoA; Isotridecanoyl-CoA; LPA(i-13:0/0:0); NAD; NADH; PA(i-13:0/i-22:0); PG(i-13:0/i-22:0); PGP(i-13:0/i-22:0); Phosphate; Pyrophosphate; Water

References:
PMID 16678169, PMID 21173190, PMID 22409430, PMID 18238778, PMID 16460752, PMID 24549054, PMID 7772607, PMID 14702039, PMID 17974005